UTI89 (PaulineGHG/aucomana): UDP-N-acetylmuramoyl-pentapeptide biosynthesis I (meso-diaminopimelate containing)
Organism: an organism or community that the file does not name
8 reactions and 9 genes.

reaction | equation | compartment | EC | gene rule | PMID
D-alanine--D-alanine ligase B | 2 D-alanine + ATP → H+ + D-alanyl-D-alanine + phosphate + ADP | cytosol | - | (UTI89_C0398) or (UTI89_C0101) | -
UDP-N-acetylmuramoyl-L-alanyl-D-glutamyl-meso-2,6-diaminopimelate ligase | D-alanyl-D-alanine + UDP-N-acetyl-α-D-muramoyl-L-alanyl-γ-D-glutamyl-meso-2,6-diaminopimelate + ATP → H+ + UDP-N-acetyl-α-D-muramoyl-L-alanyl-γ-D-glutamyl-meso-2,6-diaminopimeloyl-D-alanyl-D-alanine + phosphate + ADP | cytosol | - | UTI89_C0095 | -
glutamate racemase | L-glutamate ⇌ D-glutamate | cytosol | - | UTI89_C4562 | -
UDP-N-acetylmuramoylalanine-D-glutamate ligase | UDP-N-acetyl-α-D-muramoyl-L-alanine + ATP + D-glutamate → UDP-N-acetyl-α-D-muramoyl-L-alanyl-D-glutamate + phosphate + ADP + H+ | cytosol | - | UTI89_C0097 | -
UDP-N-acetylmuramoylalanyl-D-glutamate--2, 6-diaminopimelate ligase | meso-diaminopimelate + UDP-N-acetyl-α-D-muramoyl-L-alanyl-D-glutamate + ATP → ADP + H+ + UDP-N-acetyl-α-D-muramoyl-L-alanyl-γ-D-glutamyl-meso-2,6-diaminopimelate + phosphate | cytosol | - | UTI89_C0094 | -
UDP-N-glucosamine 1-carboxyvinyltransferase | UDP-N-acetyl-α-D-glucosamine + phosphoenolpyruvate → UDP-N-acetyl-α-D-glucosamine-enolpyruvate + phosphate | cytosol | - | UTI89_C3623 | -
UDP-N-acetylenolpyruvoylglucosamine reductase | H+ + NADPH + UDP-N-acetyl-α-D-glucosamine-enolpyruvate → NADP+ + UDP-N-acetyl-α-D-muramate | cytosol | - | UTI89_C3804 | -
UDP-N-acetylmuramate-L-alanine ligase | L-alanine + ATP + UDP-N-acetyl-α-D-muramate → H+ + UDP-N-acetyl-α-D-muramoyl-L-alanine + phosphate + ADP | cytosol | - | UTI89_C0100 | -